SRR9205911.asm1 (Gibbons-Lab/2021_microbiome_course_data): Inorganic Ion Transport and Metabolism
Organism: an organism or community that the file does not name
51 reactions and 35 genes.
The model file names no subsystems; reactions are grouped by the subsystem or pathway that their identifiers have in BiGG, VMH, KEGG or MetaCyc, so a group may be only a fragment of its pathway.

- Calcium [cytosol] + Sodium [periplasm] ⇌ Calcium [periplasm] + Sodium [cytosol]. Calcium / sodium antiporter (1:1), encoded by k141_1_25. Rhea 29255, 29256; MetaNetX MNXR96460.
- ATP [cytosol] + Fe2+ [periplasm] + H2O [cytosol] → ADP [cytosol] + Fe2+ [cytosol] + H+ [cytosol] + Phosphate [cytosol]. Iron (II) transport via ABC system (periplasm), encoded by k141_49_44 or (k141_55_142 and k141_57_354). MetaNetX MNXR99504.
- 4 Fe2+ + 4 H+ + O2 → 4 Iron (Fe3+) + 2 H2O in the cytosol. Ferroxidase (EC 1.16.3.1), encoded by k141_57_119. Rhea 11148, 11149; KEGG R00078; MetaNetX MNXR99561.
- Fe2+ [periplasm] + H+ [periplasm] → Fe2+ [cytosol] + H+ [cytosol]. Iron (II) transport in via proton symport (periplasm), encoded by k141_9_17. Rhea 29579, 29580; MetaNetX MNXR99501.
- Fe2+ [periplasm] → Fe2+ [cytosol]. Iron (+2) transport in via permease (no H+), encoded by k141_1_24. Rhea 28486, 28487; MetaNetX MNXR99505.
- ATP [cytosol] + Fe(III)dicitrate [periplasm] + H2O [cytosol] → ADP [cytosol] + 2 Citrate [cytosol] + Iron (Fe3+) [cytosol] + H+ [cytosol] + Phosphate [cytosol]. Iron transport from ferric-dicitrate via ABC system (periplasm), encoded by k141_44_45 or (k141_57_354 and k141_57_355). MetaNetX MNXR99508.
- ATP [cytosol] + Fe-enterobactin [periplasm] + H2O [cytosol] → ADP [cytosol] + Fe-enterobactin [cytosol] + H+ [cytosol] + Phosphate [cytosol]. Fe-enterobactin transport via ABC system (periplasm) (EC 3.6.3.34), encoded by k141_57_354 and k141_57_355. MetaNetX MNXR99546.
- 2 Fe-enterobactin + Reduced FMN → 2 Enterochelin + 2 Fe2+ + FMN C17H19N4O9P + 2 H+ in the cytosol. Fe-enterobactin reduction (Fe(III)-unloading), no gene assigned. MetaNetX MNXR99544.
- Enterochelin [periplasm] + H+ [periplasm] → Enterochelin [extracellular space] + H+ [cytosol]. Enterochelin transport (secretion periplasm), no gene assigned. MetaNetX MNXR99548.
- 4 Fe2+ + 4 H+ + O2 → 4 Iron (Fe3+) + 2 H2O in the periplasm. Ferroxidase (EC 1.16.3.1), no gene assigned. Rhea 11148, 11149; KEGG R00078; MetaNetX MNXR99561.
- ATP [cytosol] + Iron (Fe3+) [periplasm] + H2O [cytosol] → ADP [cytosol] + Iron (Fe3+) [cytosol] + H+ [cytosol] + Phosphate [cytosol]. Iron (III) transport via ABC system (periplasm to cytoplasm) (EC 3.6.3.30), encoded by k141_55_46 or (k141_44_45 and k141_55_46). Rhea 12332, 12333; MetaNetX MNXR99525.
- ATP [cytosol] + H2O [cytosol] + Mercury charged 2 [cytosol] → ADP [cytosol] + H+ [cytosol] + Mercury charged 2 [periplasm] + Phosphate [cytosol]. Mercury (Hg+2) ABC transporter (periplasm), encoded by k141_57_198 or k141_57_93. MetaNetX MNXR100623.
- Magnesium [periplasm] → Magnesium [cytosol]. Magnesium (+2) transport in via diffusion, encoded by k141_44_206. Rhea 29827, 29828; MetaNetX MNXR101507.
- ATP [cytosol] + H2O [cytosol] + Magnesium [periplasm] → ADP [cytosol] + H+ [cytosol] + Magnesium [cytosol] + Phosphate [cytosol]. Magnesium (Mg+2) ABC transporter (ubtake, periplasm) (EC 3.6.3.2), encoded by k141_1_181 or k141_8_86. Rhea 10260, 10261; MetaNetX MNXR101505.
- Nitrous oxide [periplasm] ⇌ Nitrous oxide [cytosol]. Nitrious oxide transport (diffusion), spontaneous (no gene). MetaNetX MNXR101797.
- 2 H+ [periplasm] + Sodium [cytosol] → 2 H+ [cytosol] + Sodium [periplasm]. Sodium proton antiporter (H:NA is 2) (periplasm), encoded by k141_1_147. Rhea 29251, 29252; MetaNetX MNXR101915.
- H+ [periplasm] + Sodium [cytosol] → H+ [cytosol] + Sodium [periplasm]. Sodium transport out via proton antiport (cytoplasm to periplasm), encoded by k141_1_110 or k141_51_19. Rhea 29419, 29420; MetaNetX MNXR101803.
- Ammonium [periplasm] ⇌ Ammonium [cytosol]. Ammonia reversible transport (periplasm), spontaneous (no gene). Rhea 28747, 28748; MetaNetX MNXR101950.
- O2 [periplasm] ⇌ O2 [cytosol]. O2 transport via diffusion (periplasm), spontaneous (no gene). MetaNetX MNXR102090.
- H+ [periplasm] + Phosphate [periplasm] → H+ [cytosol] + Phosphate [cytosol]. Phosphate reversible transport via symport (periplasm), no gene assigned. Rhea 29939, 29940; MetaNetX MNXR102872.
- ATP [cytosol] + H2O [cytosol] + Salmochelin-S4-Fe-III [periplasm] → ADP [cytosol] + H+ [cytosol] + Phosphate [cytosol] + Salmochelin-S4-Fe-III [cytosol]. Salmochelin S4 Fe III transport via ABC system periplasm, encoded by k141_57_354 and k141_57_355. MetaNetX MNXR104256.
- FADH2 + 2 Salmochelin-S4-Fe-III → FAD + 2 Fe2+ + 4 H+ + 2 Salmochelin-S4 in the cytosol. Salmochelin S4 Fe III reduction Fe III unloading, no gene assigned. MetaNetX MNXR104253.
- H+ [periplasm] + Salmochelin-S4 [periplasm] → H+ [cytosol] + Salmochelin-S4 [extracellular space]. Salmochelin S4 transport secretion periplasm, no gene assigned. MetaNetX MNXR104261.
- H+ [periplasm] + Sulfate [periplasm] → H+ [cytosol] + Sulfate [cytosol]. Sulfate transport in via proton symport (periplasm to cytoplasm), encoded by k141_51_6. Rhea 28574, 28575; MetaNetX MNXR104466.
- ATP [cytosol] + H2O [cytosol] + Sulfate [periplasm] → ADP [cytosol] + H+ [cytosol] + Phosphate [cytosol] + Sulfate [cytosol]. Sulfate transport via ABC system (periplasm) (EC 3.6.3.25), encoded by k141_0_29 or k141_43_202. Rhea 10192, 10193; MetaNetX MNXR104655.
- ATP [cytosol] + H2O [cytosol] + Thiosulfate [periplasm] → ADP [cytosol] + H+ [cytosol] + Phosphate [cytosol] + Thiosulfate [cytosol]. Thiosulfate transport via ABC system (periplasm) (EC 3.6.3.25), encoded by k141_0_29 or k141_43_202. Rhea 29871, 29872; MetaNetX MNXR104964.
- ATP [cytosol] + Cadmium [cytosol] + H2O [cytosol] → ADP [cytosol] + Cadmium [periplasm] + H+ [cytosol] + Phosphate [cytosol]. Cadmium (Cd+2) ABC transporter (periplasm) (EC 3.6.3.3, 3.6.3.46), encoded by k141_57_198 or k141_57_93. Rhea 12132, 12133; MetaNetX MNXR96495.
- Cadmium [periplasm] → Cadmium [cytosol]. Cadmium (+2) transport in via permease (no H+), encoded by k141_1_24. Rhea 28707, 28708; MetaNetX MNXR96499.
- Cadmium [cytosol] + H+ [periplasm] → Cadmium [periplasm] + H+ [cytosol]. Cadmium (Cd+2) transport out via proton antiport (periplasm), encoded by k141_57_34. Rhea 28739, 28740; MetaNetX MNXR96497.
- 2 Chloride [cytosol] + H+ [periplasm] → 2 Chloride [periplasm] + H+ [cytosol]. Chloride transport out via proton antiport (2:1) (periplasm), encoded by k141_61_84. Rhea 29567, 29568; MetaNetX MNXR96796.
- Chloride [periplasm] → Chloride [cytosol]. Chloride ion transport in via diffusion (periplasm), encoded by k141_61_84.
- ATP [cytosol] + Co2+ [cytosol] + H2O [cytosol] → ADP [cytosol] + Co2+ [periplasm] + H+ [cytosol] + Phosphate [cytosol]. Cobalt (Co+2) ABC transporter (periplasm), encoded by k141_57_198 or k141_57_93 or k141_61_15. Rhea 32779, 32780; MetaNetX MNXR96819.
- Co2+ [periplasm] → Co2+ [cytosol]. Cobalt transport in via permease (no H+), encoded by k141_1_24 or k141_44_206. Rhea 28578, 28579; MetaNetX MNXR96821.
- Co2+ [cytosol] + H+ [periplasm] → Co2+ [periplasm] + H+ [cytosol]. Cobalt (Co+2) transport out via proton antiport (periplasm), encoded by k141_57_34. MetaNetX MNXR96820.
- ATP [cytosol] + Co2+ [periplasm] + H2O [cytosol] → ADP [cytosol] + Co2+ [cytosol] + H+ [cytosol] + Phosphate [cytosol]. Cobalt II transport via ABC system periplasm I, encoded by k141_57_88 or k141_61_15. Rhea 32779, 32780; MetaNetX MNXR96862.
- ATP [cytosol] + Copper [cytosol] + H2O [cytosol] → ADP [cytosol] + Copper [periplasm] + H+ [cytosol] + Phosphate [cytosol]. Copper (Cu+2) ABC transporter (periplasm) (EC 3.6.3.4), encoded by k141_57_198 or k141_57_93. Rhea 10376, 10377; MetaNetX MNXR96950.
- Copper [periplasm] → Copper [cytosol]. Copper transport in via permease (no H+), encoded by k141_1_24. Rhea 28703, 28704; MetaNetX MNXR96951.
- ATP [cytosol] + H2O [cytosol] + Potassium [periplasm] → ADP [cytosol] + H+ [cytosol] + Potassium [cytosol] + Phosphate [cytosol]. Potassium ABC transporter (periplasm) (EC 3.6.3.10, 3.6.3.12), encoded by (k141_57_197 and k141_57_198) or (k141_57_197 and k141_57_198 and k141_57_199) or (k141_57_197 and k141_57_198 and k141_57_201). Rhea 16777, 16778; MetaNetX MNXR100657.
- H+ [periplasm] + Potassium [cytosol] → H+ [cytosol] + Potassium [periplasm]. Potassium transport out via proton antiport (periplasm), encoded by k141_57_463 or k141_59_14. Rhea 29467, 29468; MetaNetX MNXR100939.
- H+ [periplasm] + Potassium [periplasm] → H+ [cytosol] + Potassium [cytosol]. Potassium transport in via proton symport (periplasm), encoded by k141_55_137 or k141_8_36 or (k141_55_137 and k141_8_36). Rhea 28490, 28491; MetaNetX MNXR100951.
- H+ [periplasm] + Manganese [cytosol] → H+ [cytosol] + Manganese [periplasm]. Manganese (Mn+2) transport out via proton antiport (periplasm), encoded by k141_57_34. MetaNetX MNXR101669.
- Manganese [periplasm] → Manganese [cytosol]. Manganese transport in via permease (no H+), encoded by k141_1_24. Rhea 28699, 28700; MetaNetX MNXR101670.
- ATP [cytosol] + H2O [cytosol] + Manganese [periplasm] → ADP [cytosol] + H+ [cytosol] + Manganese [cytosol] + Phosphate [cytosol]. Manganese Mn2 transport via ABC system periplasm (EC 3.6.3.35), encoded by k141_43_79 or k141_55_202 or (k141_55_142 and k141_55_202) or (k141_55_142 and k141_57_354). Rhea 17365, 17366; MetaNetX MNXR101680.
- ATP [cytosol] + H2O [cytosol] + Nickel [cytosol] → ADP [cytosol] + H+ [cytosol] + Nickel [periplasm] + Phosphate [cytosol]. Nickle (Ni+2) ABC transporter (periplasm) (EC 3.6.3.24), encoded by k141_57_198 or k141_57_93. Rhea 15557, 15558; MetaNetX MNXR101955.
- Nickel [periplasm] → Nickel [cytosol]. Nickel (+2) transport in via permease (no H+), encoded by k141_44_206. Rhea 29831, 29832; MetaNetX MNXR101958.
- H+ [periplasm] + Nickel [cytosol] → H+ [cytosol] + Nickel [periplasm]. Nickle (Ni+2) transport out via proton antiport (periplasm), encoded by k141_57_34. MetaNetX MNXR101956.
- ATP [cytosol] + H2O [cytosol] + Nickel [periplasm] → ADP [cytosol] + H+ [cytosol] + Nickel [cytosol] + Phosphate [cytosol]. Nickel transport via ABC system (uptake, periplasm) (EC 3.6.3.24), encoded by k141_55_226 or k141_61_15. Rhea 15557, 15558; MetaNetX MNXR101959.
- ATP [cytosol] + H2O [cytosol] + Zinc [cytosol] → ADP [cytosol] + H+ [cytosol] + Phosphate [cytosol] + Zinc [periplasm]. Zinc (Zn+2) ABC transporter, efflux (periplasm) (EC 3.6.3.5), encoded by k141_57_198 or k141_57_93. Rhea 20621, 20622; MetaNetX MNXR105277.
- Zinc [periplasm] → Zinc [cytosol]. Zinc transport in via permease (no H+), encoded by k141_1_24. Rhea 29351, 29352; MetaNetX MNXR105280.
- H+ [periplasm] + Zinc [cytosol] → H+ [cytosol] + Zinc [periplasm]. Zinc (Zn+2) transport out via proton antiport (periplasm), encoded by k141_57_34. Rhea 28839, 28840; MetaNetX MNXR105278.
- ATP [cytosol] + H2O [cytosol] + Zinc [periplasm] → ADP [cytosol] + H+ [cytosol] + Phosphate [cytosol] + Zinc [cytosol]. Zinc (Zn+2) transport via ABC system (periplasm) (EC 3.6.3.5), encoded by k141_43_79 or k141_55_202 or (k141_55_142 and k141_55_202). Rhea 29795, 29796; MetaNetX MNXR105281.

Genes: k141_1_25, k141_57_198, k141_57_93, k141_57_34, k141_1_24, k141_61_84, k141_61_15, k141_44_206, k141_57_88, k141_49_44, k141_55_142, k141_57_354, k141_9_17, k141_44_45, k141_57_355, k141_55_46, k141_57_119, k141_57_197, k141_57_199, k141_57_201, k141_55_137, k141_8_36, k141_57_463, k141_59_14, k141_1_181, k141_8_86, k141_43_79, k141_55_202, k141_1_147, k141_1_110, k141_51_19, k141_55_226, k141_51_6, k141_0_29, k141_43_202